AGORA2 Acinetobacter baumannii NIPH 60: CoA synthesis
Organism: Acinetobacter baumannii NIPH 60
11 reactions and 8 genes.

1. acyl-carrier protein synthase (ACPS1), EC 2.7.8.7
   apoprotein + CoA => acyl carrier protein + H+ + adenosine 3,5-bismonophosphate(4-)  (cytosol)

2. 3-methyl-2-oxobutanoate hydroxymethyltransferase (MOHMT), EC 2.1.2.11
   3-methyl-2-oxobutanoate + H2O + 5,10-Methylenetetrahydrofolate => 2-Dehydropantoate + 5,6,7,8-Tetrahydrofolate  (cytosol)
   Genes: 1217647.3.2489.peg

3. 2 dehydropantoate 2 reductase (DPRr), EC 1.1.1.169
   2-Dehydropantoate + H+ + NADPH <=> NADP+ + (R)-Pantoate  (cytosol)
   Genes: F961_RS19780

4. pantothenate synthase (PANTS), EC 6.3.2.1
   beta-alanine + ATP + (R)-Pantoate => AMP + H+ + (R)-Pantothenate + Diphosphate  (cytosol)
   Genes: 1217647.3.2488.peg

5. Pantothenate Kinase (PNTK), EC 2.7.1.33
   ATP + (R)-Pantothenate => D-4-Phosphopantothenate + ADP + H+  (cytosol)
   Genes: 1217647.3.2290_9.peg

6. Phosphopantothenate-Cysteine Ligase (PPNCL3), EC 6.3.2.-, 6.3.2.5
   D-4-Phosphopantothenate + ATP + L-cysteine => N-((R)-4-Phosphopantothenoyl)-L-cysteine + AMP + H+ + Diphosphate  (cytosol)
   Genes: F961_RS05110

7. Phosphopantothenoylcysteine Decarboxylase (PPCDC), EC 4.1.1.36
   N-((R)-4-Phosphopantothenoyl)-L-cysteine + H+ => CO2 + Pantetheine 4-phosphate  (cytosol)
   Genes: 1217647.3.63.peg

8. Phosphopantetheine Adenylyltransferase (Ec 2.7.7.3) (PTPAT)
   ATP + H+ + Pantetheine 4-phosphate => Dephospho-CoA + Diphosphate  (cytosol)
   Genes: 1217647.3.2244_15.peg

9. Dephospho Coenzyme A Kinase (DPCOAK), EC 2.7.1.24
   ATP + Dephospho-CoA => ADP + CoA + H+  (cytosol)
   Genes: 1217647.3.2775_12.peg

10. ATP:Pantothenate 4-Phosphotransferase (r0578), EC 2.7.1.33
   ATP + pantetheine <=> ADP + H+ + Pantetheine 4-phosphate  (cytosol)
   Genes: 1217647.3.2290_9.peg

11. (R)-4-Phosphopantothenate:L-Cysteine Ligase Ec:6.3.2.5 (r0671)
   D-4-Phosphopantothenate + CTP + L-cysteine => N-((R)-4-Phosphopantothenoyl)-L-cysteine + CMP + H+ + Diphosphate  (cytosol)
   Genes: 1217647.3.63.peg